One subsystem of Lreu_TD1 (Lactobacillus_reuteri_MM41A_GEM), a genome-scale metabolic model of Limosilactobacillus reuteri: 16 reactions and 19 genes.
The model file names no subsystems; reactions are grouped by the subsystem or pathway that their identifiers have in BiGG, VMH, KEGG or MetaCyc, so a group may be only a fragment of its pathway.

reaction | equation | compartment | EC | gene rule | PMID
Methionine transaminase | 4-Methylthio-2-oxobutanoate + L-Glutamate <=> 2-Oxoglutarate + H+ + L-Methionine | cytosol | 2.6.1.5, 2.6.1.57 | N134_RS04300 | -
Methionine adenosyltransferase | ATP + H2O + L-Methionine => S-Adenosyl-L-methionine + Phosphate + Diphosphate | cytosol | 2.5.1.6 | N134_RS07070 | -
Homocysteine S-methyltransferase | S-Adenosyl-L-methionine + L-Homocysteine => S-Adenosyl-L-homocysteine + H+ + L-Methionine | cytosol | 2.1.1.-, 2.1.1.10 | N134_RS03200 | -
S-adenosylhomocysteine nucleosidase | S-Adenosyl-L-homocysteine + H2O => Adenine + S-Ribosyl-L-homocysteine | cytosol | 3.2.2.9 | N134_RS03285 | -
S-ribosylhomocysteine cleavage enzyme | S-Ribosyl-L-homocysteine => 4,5-dihydroxy-2,3-pentanedione + L-Homocysteine | cytosol | 4.4.1.21 | N134_RS08605 | -
O-Acetyl-L-homoserine acetate-lyase (adding methanethiol) | O Acetyl L homoserine + Hydrogen sulfide <=> Acetate + H+ + L-Homocysteine | cytosol | 2.5.1.49 | N134_RS09690 | -
Cystathionine beta synthase | L-Homocysteine + L-Serine => L-Cystathionine + H2O | cytosol | 4.2.1.22 | N134_RS08390 | -
Cystathionine g lyase | L-Cystathionine + H2O => 2-Oxobutanoate + L-Cysteine + Ammonium | cytosol | 4.4.1.1 | lp_3517_missing or N134_RS01520 | -
O-succinylhomoserine lyase (L-cysteine) | L-Cysteine + O-Succinyl-L-homoserine => L-Cystathionine + H+ + Succinate | cytosol | 2.5.1.48 | N134_RS01520 | -
Cystathionine b-lyase | L-Cystathionine + H2O => L-Homocysteine + Ammonium + Pyruvate | cytosol | 4.4.1.8 | (N134_RS01520 or lp_3517_missing) or (LAR_RS10090_missing or N134_RS01520) | -
5-methyltetrahydropteroyltriglutamate-homocysteine S-methyltransferase | L-Homocysteine + 5-Methyltetrahydropteroyltri-L-glutamate => Tetrahydropteroyltri-L-glutamate + L-Methionine | cytosol | 2.1.1.14 | N134_RS09670 or LAR_RS05845_missing | -
Methionine g lyase | H2O + L-Methionine => 2-Oxobutanoate + Methanethiol + Ammonium | cytosol | 4.4.1.11 | N134_RS01520 | -
Homoserine O trans acetylase | Acetyl-CoA + L-Homoserine <=> O Acetyl L homoserine + CoA | cytosol | 2.3.1.31 | N134_RS09285 | -
Homoserine O-succinyltransferase | L-Homoserine + Succinyl-CoA => CoA + O-Succinyl-L-homoserine | cytosol | 2.3.1.46 | N134_RS09285 | -
L-methionine-S-oxide reductase | L-Methionine Sulfoxide + Reduced thioredoxin => H2O + L-Methionine + Oxidized thioredoxin | cytosol | 1.8.4.11, 1.8.4.13, 1.8.4.14 | (b3551_missing and b2582_missing) or (b2582_missing and N134_RS06550) or (b3781_missing and N134_RS06550) or (b3551_missing and b3781_missing) | -
L-methionine-R-sulfoxide reductase | L-methionine-R-sulfoxide + Reduced thioredoxin => H2O + L-Methionine + Oxidized thioredoxin | cytosol | 1.8.4.11, 1.8.4.13, 1.8.4.14 | (b1832_missing and b3781_missing) or (b2582_missing and N134_RS00940) or (b3781_missing and N134_RS00940) or (b1832_missing and b2582_missing) | -

Subsystem: Methionine Metabolism